AGORA2 Klebsiella pneumoniae subsp pneumoniae KPNIH16: Benzoate degradation
Organism: Klebsiella pneumoniae subsp pneumoniae KPNIH16
19 reactions and 26 genes.
Reactions are grouped by the subsystem they have in other AGORA2 strains.

reaction | equation | compartment | EC | gene rule | PMID
2-Oxo-2,5-dihydrofuran-5-acetate delta3-delat2-isomerase | Muconolactone <-> 5-Oxo-4,5-dihydrofuran-2-acetate | cytoplasm | 5.3.3.4 | KPNIH16_RS12670 | -
3-oxoadipate enol-lactone hydrolase | 5-Oxo-4,5-dihydrofuran-2-acetate + H2O -> 3-Oxoadipate + H+ | cytoplasm | 3.1.1.24 | KPNIH16_RS16065 | -
4-oxalocrotonate tautomerase | 2-Hydroxymuconate <-> 4-Oxalocrotonate | cytoplasm | 5.3.2.6 | KPNIH16_RS02160 | -
protocatechuate 3,4-dioxygenase | Protocatechuate + O2 -> 3-Carboxy-cis,cis-muconate + 2 H+ | cytoplasm | 1.13.11.3 | KPNIH16_RS13050 | -
2-Carboxy-2,5-dihydro-5-oxofuran-2-acetate lyase (decyclizing) | 2-Carboxy-2,5-dihydro-5-oxofuran-2-acetate <-> 3-Carboxy-cis,cis-muconate + H+ | cytoplasm | 5.5.1.2 | KPNIH16_RS16060 or WP_004151557.1 | -
benzoate 1,2-dioxygenase | benzoate + H+ + NADH + O2 -> cis-1,2-dihydroxycyclohexa-3,5-diene-1-carboxylate + NAD+ | cytoplasm | 1.14.12.10 | KPNIH16_RS12655 or KPNIH16_RS12660 or WP_004151769.1 | -
1,2-dihydrodihydroxybenzoate dehydrogenase | cis-1,2-dihydroxycyclohexa-3,5-diene-1-carboxylate + NAD+ -> Catechol + CO2 + H+ + NADH | cytoplasm | 1.3.1.25 | KPNIH16_RS12645 or WP_002893888.1 | -
catechol 1,2-dioxygenase | Catechol + O2 -> cis,cis-Muconate + H+ | cytoplasm | 1.13.11.1 | WP_002906469.1 or KPNIH16_RS12665 or KPNIH16_RS12665 or WP_002906469.1 | -
muconate cycloisomerase | cis,cis-Muconate + H+ <-> mucolactone | cytoplasm | 5.5.1.1 | KPNIH16_RS12675 or WP_004151233.1 | -
Benzoate 1,2-dioxygenase, NADP | benzoate + H+ + NADPH + O2 -> cis-1,2-dihydroxycyclohexa-3,5-diene-1-carboxylate + NADP+ | cytoplasm | 1.14.12.10 | KPNIH16_RS12655 or KPNIH16_RS12660 or WP_004151769.1 | -
benzoate 1,2-dioxygenase | H+ + NADH + O2 + Toluate -> cis-1,2-Dihydroxy-4-methylcyclohexa-3,5-diene-1-carboxylate + NAD+ | cytoplasm | - | KPNIH16_RS06695 | -
benzoylformate carboxy-lyase | Benzoylformate + H+ <-> Benzaldehyde + CO2 | cytoplasm | - | KPNIH16_RS08320 or KPNIH16_RS06705 | -
benzoate,NADH:oxygen oxidoreductase (1,2-hydroxylating) | benzoate + H+ + NADH + O2 -> 1,2-Dihydroxycyclohexa-3,5-diene-1-carboxylate + NAD+ | cytoplasm | - | WP_004151769.1 | -
benzoate 1,2-dioxygenase | H+ + m-toluate + NADH + O2 -> 1,6-Dihydroxy-5-methylcyclohexa-2,4-dienecarboxylate + NAD+ | cytoplasm | - | KPNIH16_RS06695 | -
4-Carboxy-2-hydroxymuconate semialdehyde Hydrolase | 4-Carboxy-2-hydroxymuconate semialdehyde + H2O <-> 4-Carboxy-2-oxo-4-pentenoate + Formate + H+ | cytoplasm | - | KPNIH16_RS19890 | -
4-carboxymuconolactone decarboxylase | 2-Carboxy-2,5-dihydro-5-oxofuran-2-acetate + H+ -> 5-Oxo-4,5-dihydrofuran-2-acetate + CO2 | cytoplasm | 4.1.1.44 | KPNIH16_RS18240 or KPNIH16_RS16070 or WP_004143067.1 or KPNIH16_RS09395 or WP_002916291.1 or KPNIH16_RS14075 or WP_002882947.1 | -
catechol:oxygen 1,2-oxidoreductase | 3-Chlorocatechol + O2 <-> 2-Chloro-cis,cis-muconate + 2 H+ | cytoplasm | - | KPNIH16_RS12665 or WP_002906469.1 | -
catechol:oxygen 1,2-oxidoreductase | O2 + 3,4,6-Trichlorocatechol <-> 2 H+ + 2,3,5-Trichloro-cis,cis-muconate | cytoplasm | - | KPNIH16_RS12665 or WP_002906469.1 | -
catechol 1,2-dioxygenase | 4-Chlorocatechol + O2 <-> 3-Chloro-cis,cis-muconate + 2 H+ | cytoplasm | - | KPNIH16_RS12665 or WP_002906469.1 | -